Cardiolipin Biosynthesis CL(i-12:0/i-12:0/a-15:0/i-17:0)[rac] (SMP0554249)

Organism: Bos taurus
Category: Metabolite Pathway / Metabolic
Propagated by homology from SMP0376108

Summary:
Cardiolipin (CL) is an important component of the inner mitochondrial membrane where it constitutes about 20% of the total lipid composition. It is essential for the optimal function of numerous enzymes that are involved in mitochondrial energy metabolism (Wikipedia). Cardiolipin biosynthesis occurs mainly in the mitochondria, but there also exists an alternative synthesis route for CDP-diacylglycerol that takes place in the endoplasmic reticulum. This second route may supplement this pathway. All membrane-localized enzymes are coloured dark green in the image. First, dihydroxyacetone phosphate (or glycerone phosphate) from glycolysis is used by the cytosolic enzyme glycerol-3-phosphate dehydrogenase [NAD(+)] to synthesize sn-glycerol 3-phosphate. Second, the mitochondrial outer membrane enzyme glycerol-3-phosphate acyltransferase esterifies an acyl-group to the sn-1 position of sn-glycerol 3-phosphate to form 1-acyl-sn-glycerol 3-phosphate (lysophosphatidic acid or LPA). Third, the enzyme 1-acyl-sn-glycerol-3-phosphate acyltransferase converts LPA into phosphatidic acid (PA or 1,2-diacyl-sn-glycerol 3-phosphate) by esterifying an acyl-group to the sn-2 position of the glycerol backbone. PA is then transferred to the inner mitochondrial membrane to continue cardiolipin synthesis. Fourth, magnesium-dependent phosphatidate cytidylyltransferase catalyzes the conversion of PA into CDP-diacylglycerol. Fifth, CDP-diacylglycerol--glycerol-3-phosphate 3-phosphatidyltransferase synthesizes phosphatidylglycerophosphate (PGP). Sixth, phosphatidylglycerophosphatase and protein-tyrosine phosphatase dephosphorylates PGP to form phosphatidylglycerol (PG). Last, cardiolipin synthase catalyzes the synthesis of cardiolipin by transferring a phosphatidyl group from a second CDP-diacylglycerol to PG. It requires a divalent metal cation cofactor.

Reactions among these elements:
1. Dihydroxyacetone phosphate + NADH => Glycerol 3-phosphate + NAD; catalysed by Glycerol-3-phosphate dehydrogenase [NAD(+)], cytoplasmic (GPD1)
2. Isododecanoyl-CoA + Glycerol 3-phosphate => Coenzyme A + LysoPA(i-12:0/0:0); catalysed by Glycerol-3-phosphate acyltransferase
3. LysoPA(i-12:0/0:0) + Isododecanoyl-CoA => PA(i-12:0/i-12:0) + Coenzyme A; catalysed by 1-Acyl-sn-glycerol-3-phosphate acyltransferase epsilon
4. Cytidine triphosphate + PA(i-12:0/i-12:0) => Pyrophosphate + CDP-DG(i-12:0/i-12:0); catalysed by Phosphatidate cytidylyltransferase 2
5. CDP-DG(i-12:0/i-12:0) + Glycerol 3-phosphate => PGP(i-12:0/i-12:0) + Cytidine monophosphate; catalysed by CDP-diacylglycerol--glycerol-3-phosphate 3-phosphatidyltransferase, mitochondrial

Proteins:
Glycerol-3-phosphate dehydrogenase [NAD(+)], cytoplasmic (GPD1, Q5EA88); Glycerol-3-phosphate dehydrogenase [NAD(+)], cytoplasmic (GPD1, Q2HJE6); Phosphatidate cytidylyltransferase 2 (CDS2, A0JNC1); CDP-diacylglycerol--glycerol-3-phosphate 3-phosphatidyltransferase, mitochondrial (PGS1, Q2KJ28); Glycerol-3-phosphate acyltransferase; 1-Acyl-sn-glycerol-3-phosphate acyltransferase epsilon; Phosphatidylglycerophosphatase and protein-tyrosine phosphatase 1; Cardiolipin synthase

Genes in the diagram:
GPAM, AGPAT4, PTPMT1, CRLS1

Metabolites:
CDP-DG(a-15:0/i-17:0); CDP-DG(i-12:0/i-12:0); Coenzyme A; Cytidine monophosphate; Cytidine triphosphate; Dihydroxyacetone phosphate; Glycerol 3-phosphate; Hydrogen Ion; Isododecanoyl-CoA; LysoPA(i-12:0/0:0); NAD; NADH; PA(i-12:0/i-12:0); PG(16:0/16:0); PGP(i-12:0/i-12:0); Phosphate; Pyrophosphate; Water

References:
PMID 16305752, PMID 16276094, PMID 19393038